Monoterpenoid biosynthesis in Ehrlichia chaffeensis str. Osceola
Subsystem of 1249654.3 (emmamglass/PATHGENN), a genome-scale metabolic model of Ehrlichia chaffeensis str. Osceola. It holds 3 reactions and 1 gene.
The model file names no subsystems; reactions are grouped by the subsystem or pathway that their identifiers have in BiGG, VMH, KEGG or MetaCyc, so a group may be only a fragment of its pathway.

- Limonene + NADPH + O2 + H+ -> (-)-trans-Carveol + H2O + NADP in the cytosol. (-)-Limonene,NADPH:oxygen oxidoreductase (6-hydroxylating) (EC 1.14.13.48), encoded by ag:AAC25032.
- NADP + (-)-trans-Carveol <-> Carvol + NADPH + H+ in the cytosol. Carveol Dehydrogenase (EC 1.1.1.243), encoded by ag:AAC25032.
- NADPH + O2 + H+ + Limonene -> Perillyl alcohol + H2O + NADP in the cytosol. (-)-Limonene,NADPH:oxygen oxidoreductase (7-hydroxylating) (EC 1.14.13.49), encoded by ag:AAC25032.